Path2Models BMID000000142781: Carbon fixation pathways in prokaryotes
Organism: Pseudanabaena sp. PCC 7367
17 reactions and 24 genes.
The model assigns no subsystems; reactions are grouped by the KEGG pathway of their KEGG reaction, so a group may be only a fragment of its pathway. Arrows are two-way because the pipeline did not curate directions.

reaction | equation | compartment | EC | gene rule | PMID
isocitrate hydro-lyase (cis-aconitate-forming) | H2O + cis-aconitate(3-) <-> isocitrate(3-) | intracellular | 4.2.1.3 | Pse7367_2960 | -
Isocitrate:NADP+ oxidoreductase (decarboxylating) | CO(2) + 2-oxoglutarate + NADPH <-> NADP(+) + isocitrate(3-) | intracellular | 1.1.1.42 | Pse7367_0767 | -
5,10-methylenetetrahydrofolate:NADP+ oxidoreductase | (6R)-5,10-methylenetetrahydrofolate + NADP(+) <-> (6R)-5,10-methenyltetrahydrofolate + NADPH | intracellular | 1.5.1.5 | Pse7367_3486 | -
5,10-Methenyltetrahydrofolate 5-hydrolase (decyclizing) | H2O + (6R)-5,10-methenyltetrahydrofolate <-> H(+) + 10-formyltetrahydrofolate(2-) | intracellular | 3.5.4.9, 6.3.4.3 | Pse7367_3486 | -
Formate:tetrahydrofolate ligase (ADP-forming) | ATP + formate + (6S)-5,6,7,8-tetrahydrofolate <-> 10-formyltetrahydrofolate(2-) + ADP + phosphate | intracellular | 3.5.4.9, 6.3.4.3 | Pse7367_0053 or Pse7367_1019 | -
citrate hydro-lyase (cis-aconitate-forming) | H2O + cis-aconitate(3-) <-> citrate | intracellular | 4.2.1.3, 4.2.1.4 | Pse7367_2960 | -
acetyl-CoA:oxaloacetate C-acetyltransferase [(pro-S)-carboxymethyl-forming, ADP-phosphorylating] | CoA + citrate + ATP <-> acetyl-CoA(4-) + oxaloacetate + ADP + phosphate | intracellular | 2.3.3.8, 4.1.3.6 | Pse7367_2501 | -
Acetate:CoA ligase (AMP-forming) | diphosphate(3-) + AMP + acetyl-CoA(4-) <-> CoA + acetate + ATP | intracellular | 6.2.1.1 | Pse7367_2044 | -
ATP:acetate phosphotransferase | acetyl phosphate(2-) + ADP <-> acetate + ATP | intracellular | 2.7.2.1, 2.7.2.15 | Pse7367_3526 | -
Acetyl-CoA:carbon-dioxide ligase (ADP-forming) | H(+) + malonyl-CoA(5-) + ADP + phosphate <-> acetyl-CoA(4-) + ATP + bicarbonate | intracellular | 6.4.1.2 | Pse7367_1569 or Pse7367_2120 or Pse7367_3152 | -
pyruvate:ferredoxin 2-oxidoreductase (CoA-acetylating) | H(+) + CO(2) + reduced ferredoxin + acetyl-CoA(4-) <-> CoA + oxidized ferredoxin + pyruvate | intracellular | 1.2.7.-, 1.2.7.1 | Pse7367_0372 or Pse7367_0465 or Pse7367_0892 or Pse7367_1232 | -
2-oxoglutarate:ferredoxin oxidoreductase (decarboxylating) | 2 H(+) + CO(2) + 2 reduced ferredoxin + succinyl-CoA(5-) <-> CoA + 2 oxidized ferredoxin + 2-oxoglutarate | intracellular | 1.2.7.3 | Pse7367_0892 | -
ATP:pyruvate,water phosphotransferase | H2O + pyruvate + ATP <-> 2 H(+) + AMP + phosphoenolpyruvate + phosphate | intracellular | 2.7.9.2 | Pse7367_3238 or Pse7367_1022 or Pse7367_2177 | -
phosphate:oxaloacetate carboxy-lyase (adding phosphate;phosphoenolpyruvate-forming) | H(+) + oxaloacetate + phosphate <-> CO(2) + H2O + phosphoenolpyruvate | intracellular | 4.1.1.31 | Pse7367_2737 or Pse7367_1879 | -
(S)-malate:NAD+ oxidoreductase | H(+) + NADH(2-) + oxaloacetate <-> NAD(+) + (S)-malate | intracellular | 1.1.1.299, 1.1.1.37, 1.1.1.38 | Pse7367_0256 | -
5-methyltetrahydrofolate:NAD+ oxidoreductase | H(+) + NADH(2-) + (6R)-5,10-methylenetetrahydrofolate <-> 5-methyltetrahydrofolate(2-) + NAD(+) | intracellular | 1.5.1.20 | Pse7367_2020 | -
Succinate:(acceptor) oxidoreductase | H(+) + succinate(2-) + FAD <-> H(+) + FADH2 + fumarate(2-) | intracellular | 1.3.5.1, 1.3.99.1 | Pse7367_0136 or Pse7367_2871 | -

Genes: Pse7367_2044, Pse7367_2960, Pse7367_0256, Pse7367_3526, Pse7367_2737, Pse7367_1879, Pse7367_3238, Pse7367_1022, Pse7367_2177, Pse7367_1569, Pse7367_2120, Pse7367_3152, Pse7367_0136, Pse7367_2871, Pse7367_2020, Pse7367_3486, Pse7367_0053, Pse7367_1019, Pse7367_0372, Pse7367_0465, Pse7367_0892, Pse7367_1232, Pse7367_2501, Pse7367_0767